One subsystem of SRR9220611.asm1 (Gibbons-Lab/2021_microbiome_course_data), a genome-scale metabolic model of an organism or community that the file does not name: 3 reactions and 2 genes.
The model file names no subsystems; reactions are grouped by the subsystem or pathway that their identifiers have in BiGG, VMH, KEGG or MetaCyc, so a group may be only a fragment of its pathway.

1. GDOCBIK
   Adenosyl cobinamide + GTP <=> Adenosyl cobinamide phosphate + GDP + H+  (cytosol)
   Genes: k141_59_236

2. SAMU3
   S-Adenosyl-L-methionine + 7 H+ + Uroporphyrinogen III => S-Adenosyl-L-homocysteine + Precorrin-1  (cytosol)
   Genes: k141_22_165

3. ALMPC
   S-Adenosyl-L-methionine + Precorrin-1 => S-Adenosyl-L-homocysteine + Dihydrosirohydrochlorin + 8 H+  (cytosol)
   Genes: k141_22_165

Genes: k141_22_165, k141_59_236

Subsystem: Vitamin B12 and protoheme metabolism